One subsystem of AGORA2 Escherichia coli PA11, a genome-scale metabolic model of Escherichia coli PA11, version 2.01: 190 reactions and 31 genes (part 1 of 2).

1. 14-methyl-hexa-decanoyl-ACP[acyl-carrier-protein] transferase, EC 2.3.1.180
   14-methyl-hexa-decanoyl-ACP + CoA <=> acyl carrier protein + fa12coa,Anteiso-C17:0 CoA Anteisoheptadecanoyl-CoA  (cytosol)
   Genes: BB94_RS27170 or BB94_RS16640 or BB94_RS17345

2. 2-methylbutanoyl-CoA[acyl-carrier-protein] transferase, EC 2.3.1.180
   2-methylbutanoyl-CoA(4-) + acyl carrier protein <=> 2-methylbutanoyl-ACP,2-methylbutyryl-ACP + CoA  (cytosol)
   Genes: BB94_RS17345 or BB94_RS16640 or BB94_RS27170

3. 12-methyl-tetra-decanoyl-ACP[acyl-carrier-protein] transferase, EC 2.3.1.180
   12-methyl-tetra-decanoyl-ACP + CoA <=> acyl carrier protein + fa4coa,Anteiso-C15:0 CoA Anteisopentadecanoyl-CoA  (cytosol)
   Genes: BB94_RS27170 or BB94_RS16640 or BB94_RS17345

4. 2-methylpropionyl-CoA[acyl-carrier-protein] transferase, EC 2.3.1.180
   acyl carrier protein + isobutyryl-CoA(4-) <=> 2-methylpropionyl-ACP,isobutyryl-ACP + CoA  (cytosol)
   Genes: BB94_RS17345 or BB94_RS16640 or BB94_RS27170

5. 14-methyl-pentadecanoyl-ACP[acyl-carrier-protein] transferase, EC 2.3.1.180
   14-methyl-pentadecanoyl-ACP + CoA <=> acyl carrier protein + fa6coa,Iso-C16:0 CoA Isohexadecanoyl-CoA  (cytosol)
   Genes: BB94_RS27170 or BB94_RS16640 or BB94_RS17345

6. 15-methyl-hexa-decanoyl-ACP[acyl-carrier-protein] transferase, EC 2.3.1.180
   15-methyl-hexa-decanoyl-ACP + CoA <=> acyl carrier protein + fa11coa, Iso-C17:0 CoA Isoheptadecanoyl-CoA  (cytosol)
   Genes: BB94_RS17345 or BB94_RS27170 or BB94_RS16640

7. 13-methyl-tetra-decanoyl-ACP[acyl-carrier-protein] transferase, EC 2.3.1.180
   13-methyl-tetra-decanoyl-ACP + CoA <=> acyl carrier protein + fa3coa,Iso-C15:0 CoA Isopentadecanoyl-CoA  (cytosol)
   Genes: BB94_RS17345 or BB94_RS16640 or BB94_RS27170

8. 12-methyl-tridecanoyl-ACP[acyl-carrier-protein] transferase, EC 2.3.1.180
   12-methyl-tridecanoyl-ACP + CoA <=> acyl carrier protein + fa1coa,Iso-C14:0 CoA Isotetradecanoyl-CoA  (cytosol)
   Genes: BB94_RS16640 or BB94_RS27170 or BB94_RS17345

9. 3-methylbutanoyl-CoA[acyl-carrier-protein] transferase, EC 2.3.1.180
   acyl carrier protein + Isovaleryl-CoA <=> 3-methylbutanoyl-ACP,isovaleryl-ACP + CoA  (cytosol)
   Genes: BB94_RS27170 or BB94_RS16640 or BB94_RS17345

10. hexadecanoyl-ACP[acyl-carrier-protein] transferase, EC 2.3.1.180
   CoA + Palmitoyl-ACP (n-C16:0ACP) <=> acyl carrier protein + Palmitoyl-CoA (n-C16:0CoA)  (cytosol)
   Genes: BB94_RS27170 or BB94_RS16640 or BB94_RS17345

11. stearyl-ACP[acyl-carrier-protein] transferase, EC 2.3.1.180
   CoA + Octadecanoyl-ACP (n-C18:0ACP) <=> acyl carrier protein + Stearoyl-CoA (n-C18:0CoA)  (cytosol)
   Genes: BB94_RS27170 or BB94_RS16640 or BB94_RS17345

12. tetradecanoyl-ACP[acyl-carrier-protein] transferase, EC 2.3.1.180
   CoA + Myristoyl-ACP (n-C14:0ACP) <=> acyl carrier protein + Tetradecanoyl-CoA (n-C14:0CoA)  (cytosol)
   Genes: BB94_RS17345 or BB94_RS27170 or BB94_RS16640

13. myristoyl-1-acylglycerol-3-phosphate O-acyltransferase, EC 2.3.1.51
   1-tetradecanoyl-sn-glycerol 3-phosphate + Tetradecanoyl-CoA (n-C14:0CoA) => CoA + 1,2-ditetradecanoyl-sn-glycerol 3-phosphate  (cytosol)
   Genes: BB94_RS06790

14. CDP-diacylglycerol synthetase (n-C14:0), EC 2.7.7.41
   CTP + H+ + 1,2-ditetradecanoyl-sn-glycerol 3-phosphate => CDP-1,2-ditetradecanoylglycerol + Diphosphate  (cytosol)
   Genes: BB94_RS21975 or BB94_RS14970

15. CDP-Diacylglycerol pyrophostatase (n-C14:0), EC 3.6.1.26
   CDP-1,2-ditetradecanoylglycerol + H2O => CMP + 2 H+ + 1,2-ditetradecanoyl-sn-glycerol 3-phosphate  (cytosol)
   Genes: BB94_RS02200

16. Phosphatidylglycerol synthase (n-C14:0), EC 2.7.8.5
   CDP-1,2-ditetradecanoylglycerol + Glycerol 3-phosphate => CMP + H+ + Phosphatidylglycerophosphate (ditetradecanoyl, n-C14:0)  (cytosol)
   Genes: BB94_RS14975 or BB94_RS12515

17. phosphatidylglycerol phosphate phosphatase (n-C14:0), EC 3.1.3.27
   H2O + Phosphatidylglycerophosphate (ditetradecanoyl, n-C14:0) => Phosphatidylglycerol (ditetradecanoyl, n-C14:0) + phosphate  (cytosol)
   Genes: BB94_RS20670 or BB94_RS15535

18. myristoyl-cardiolipin synthase, EC 2.7.8.-
   2 Phosphatidylglycerol (ditetradecanoyl, n-C14:0) <=> cardiolipin (tetratetradecanoyl, n-C14:0) + Glycerol  (cytosol)
   Genes: BB94_RS15790 or BB94_RS18815

19. palmitoyl-cardiolipin synthase, EC 2.7.8.-
   2 Phosphatidylglycerol (dihexadecanoyl, n-C16:0) <=> cardiolipin (tetrahexadecanoyl, n-C16:0) + Glycerol  (cytosol)
   Genes: BB94_RS15790 or BB94_RS18815

20. stearoyl-cardiolipin synthase, EC 2.7.8.-
   2 Phosphatidylglycerol (dioctadecanoyl, n-C18:0) <=> cardiolipin (tetraoctadecanoyl, n-C18:0) + Glycerol  (cytosol)
   Genes: BB94_RS15790 or BB94_RS18815

21. anteisopentadecanoyl-cardiolipin synthase, EC 2.7.8.-
   2 Phosphatidylglycerol (12-methyl-tetradecanoyl, anteiso-C15) <=> cardiolipin (12-methyl-tetradecanoyl, anteiso-C15) + Glycerol  (cytosol)
   Genes: BB94_RS15790 or BB94_RS18815

22. anteisoheptadecanoyl-cardiolipin synthase, EC 2.7.8.-
   2 Phosphatidylglycerol (14-methyl-hexadecanoyl, anteiso-C17) <=> cardiolipin (14-methyl-hexadecanoyl, anteiso-C17) + Glycerol  (cytosol)
   Genes: BB94_RS18815 or BB94_RS15790

23. isotetradecanoyl-cardiolipin synthase, EC 2.7.8.-
   2 Phosphatidylglycerol (12-methyltridecanoyl, iso-C14) <=> cardiolipin (12-methyl-tridecanoyl, iso-C14) + Glycerol  (cytosol)
   Genes: BB94_RS18815 or BB94_RS15790

24. isopentadecanoyl-cardiolipin synthase, EC 2.7.8.-
   2 Phosphatidylglycerol (13-methyltetradecanoyl, iso-C15) <=> cardiolipin (13-methyl-tetradecanoyl, iso-C15) + Glycerol  (cytosol)
   Genes: BB94_RS15790 or BB94_RS18815

25. isohexadecanoyl-cardiolipin synthase, EC 2.7.8.-
   2 Phosphatidylglycerol (14-methylpentadecanoyl, iso-C16) <=> cardiolipin (14-methyl-pentadecanoyl, iso-C16) + Glycerol  (cytosol)
   Genes: BB94_RS18815 or BB94_RS15790

26. isoheptadecanoyl-cardiolipin synthase, EC 2.7.8.-
   2 Phosphatidylglycerol (15-methyl-hexadecanoyl, iso-C17) <=> cardiolipin (15-methyl-hexadecanoyl, iso-C17) + Glycerol  (cytosol)
   Genes: BB94_RS18815 or BB94_RS15790

27. Glycerol dehydrogenase, EC 1.1.1.6
   Glycerol + NAD+ => glycerone + H+ + NADH  (cytosol)
   Genes: BB94_RS02040 or BB94_RS19850

28. Glycerol Kinase, EC 2.7.1.30
   ATP + Glycerol => ADP + Glycerol 3-phosphate + H+  (cytosol)
   Genes: BB94_RS02160

29. glycerol-3-phosphate acyltransferase (C12:0), EC 2.3.1.15
   Dodecanoyl-ACP (n-C12:0ACP) + Glycerol 3-phosphate => 1-acyl-sn-glycerol 3-phosphate(2-) + acyl carrier protein  (cytosol)
   Genes: BB94_RS01560 or (BB94_RS06595 and BB94_RS16650)

30. 1-tetradecanoyl-sn-glycerol 3-phosphate O-acyltransferase (n-C12:0), EC 2.3.1.51
   1-acyl-sn-glycerol 3-phosphate(2-) + Dodecanoyl-ACP (n-C12:0ACP) => acyl carrier protein + 1,2-didodecanoyl-sn-glycerol 3-phosphate  (cytosol)
   Genes: BB94_RS06790

31. CDP-diacylglycerol synthetase (n-C12:0), EC 2.7.7.41
   CTP + H+ + 1,2-didodecanoyl-sn-glycerol 3-phosphate => CDP-1,2-didodecanoylglycerol + Diphosphate  (cytosol)
   Genes: BB94_RS14970 or BB94_RS21975

32. CDP-Diacylglycerol pyrophostatase (n-C12:0), EC 3.6.1.26
   CDP-1,2-didodecanoylglycerol + H2O => CMP + 2 H+ + 1,2-didodecanoyl-sn-glycerol 3-phosphate  (cytosol)
   Genes: BB94_RS02200

33. Phosphatidylglycerol synthase (n-C12:0), EC 2.7.8.5
   CDP-1,2-didodecanoylglycerol + Glycerol 3-phosphate => CMP + H+ + Phosphatidylglycerophosphate (didodecanoyl, n-C12:0)  (cytosol)
   Genes: BB94_RS14975 or BB94_RS12515

34. phosphatidylglycerol phosphate phosphatase (n-C14:0), EC 3.1.3.27
   H2O + Phosphatidylglycerophosphate (didodecanoyl, n-C12:0) => Phosphatidylglycerol (didodecanoyl, n-C12:0) + phosphate  (cytosol)
   Genes: BB94_RS20670 or BB94_RS15535

35. Phosphatidylserine syntase (n-C12:0), EC 2.7.8.8
   CDP-1,2-didodecanoylglycerol + L-serine => CMP + H+ + phosphatidylserine (didodecanoyl, n-C12:0)  (cytosol)
   Genes: BB94_RS08815

36. Phosphatidylserine decarboxylase (n-C12:0), EC 4.1.1.65
   H+ + phosphatidylserine (didodecanoyl, n-C12:0) => CO2 + phosphatidylethanolamine (didodecanoyl, n-C12:0)  (cytosol)
   Genes: BB94_RS00950

37. Lysophospholipase L1 (2-acylglycerophosphotidate, n-C12:0), EC 3.1.1.5
   1-acyl-sn-glycerol 3-phosphate(2-) + H2O => laurate + Glycerol 3-phosphate + H+  (cytosol)
   Genes: BB94_RS02660

38. glycerol-3-phosphate acyltransferase (C14:0), EC 2.3.1.15
   Glycerol 3-phosphate + Myristoyl-ACP (n-C14:0ACP) => 1-tetradecanoyl-sn-glycerol 3-phosphate + acyl carrier protein  (cytosol)
   Genes: BB94_RS01560 or (BB94_RS06595 and BB94_RS16650)

39. 1-tetradecanoyl-sn-glycerol 3-phosphate O-acyltransferase (n-C14:0), EC 2.3.1.51
   1-tetradecanoyl-sn-glycerol 3-phosphate + Myristoyl-ACP (n-C14:0ACP) => acyl carrier protein + 1,2-ditetradecanoyl-sn-glycerol 3-phosphate  (cytosol)
   Genes: BB94_RS06790

40. Lysophospholipase L1 (2-acylglycerophosphotidate, n-C14:0), EC 3.1.1.5
   1-tetradecanoyl-sn-glycerol 3-phosphate + H2O => Glycerol 3-phosphate + H+ + tetradecanoate (n-C14:0)  (cytosol)
   Genes: BB94_RS02660

41. glycerol-3-phosphate acyltransferase (C14:1), EC 2.3.1.15
   Glycerol 3-phosphate + cis-tetradec-7-enoyl-[acyl-carrier protein] (n-C14:1) => 1-tetradec-7-enoyl-sn-glycerol 3-phosphate + acyl carrier protein  (cytosol)
   Genes: BB94_RS01560 or (BB94_RS16650 and BB94_RS06595)

42. 1-tetradec-7-enoyl-sn-glycerol 3-phosphate O-acyltransferase (n-C14:1), EC 2.3.1.51
   1-tetradec-7-enoyl-sn-glycerol 3-phosphate + cis-tetradec-7-enoyl-[acyl-carrier protein] (n-C14:1) => acyl carrier protein + 1,2-ditetradec-7-enoyl-sn-glycerol 3-phosphate  (cytosol)
   Genes: BB94_RS06790

43. CDP-diacylglycerol synthetase (n-C14:1), EC 2.7.7.41
   CTP + H+ + 1,2-ditetradec-7-enoyl-sn-glycerol 3-phosphate => CDP-1,2-ditetradec-7-enoylglycerol + Diphosphate  (cytosol)
   Genes: BB94_RS14970 or BB94_RS21975

44. CDP-Diacylglycerol pyrophostatase (n-C14:1), EC 3.6.1.26
   CDP-1,2-ditetradec-7-enoylglycerol + H2O => CMP + 2 H+ + 1,2-ditetradec-7-enoyl-sn-glycerol 3-phosphate  (cytosol)
   Genes: BB94_RS02200

45. Phosphatidylglycerol synthase (n-C14:1), EC 2.7.8.5
   CDP-1,2-ditetradec-7-enoylglycerol + Glycerol 3-phosphate => CMP + H+ + Phosphatidylglycerophosphate (ditetradec-7-enoyl, n-C14:1)  (cytosol)
   Genes: BB94_RS12515 or BB94_RS14975

46. phosphatidylglycerol phosphate phosphatase (n-C14:1), EC 3.1.3.27
   H2O + Phosphatidylglycerophosphate (ditetradec-7-enoyl, n-C14:1) => Phosphatidylglycerol (ditetradec-7-enoyl, n-C14:1) + phosphate  (cytosol)
   Genes: BB94_RS20670 or BB94_RS15535

47. Phosphatidylserine syntase (n-C14:1), EC 2.7.8.8
   CDP-1,2-ditetradec-7-enoylglycerol + L-serine => CMP + H+ + phosphatidylserine (ditetradec-7-enoyl, n-C14:1)  (cytosol)
   Genes: BB94_RS08815

48. Phosphatidylserine decarboxylase (n-C14:1), EC 4.1.1.65
   H+ + phosphatidylserine (ditetradec-7-enoyl, n-C14:1) => CO2 + phosphatidylethanolamine (ditetradec-7-enoyl, n-C14:1)  (cytosol)
   Genes: BB94_RS00950

49. Lysophospholipase L1 (2-acylglycerophosphotidate, n-C14:1), EC 3.1.1.5
   1-tetradec-7-enoyl-sn-glycerol 3-phosphate + H2O => Glycerol 3-phosphate + H+ + tetradecenoate (n-C14:1)  (cytosol)
   Genes: BB94_RS02660

50. glycerol-3-phosphate acyltransferase (C16:0), EC 2.3.1.15
   Glycerol 3-phosphate + Palmitoyl-ACP (n-C16:0ACP) => 1-hexadecanoyl-sn-glycerol 3-phosphate + acyl carrier protein  (cytosol)
   Genes: BB94_RS01560 or (BB94_RS06595 and BB94_RS16650)

51. palmitoyl-1-acylglycerol-3-phosphate O-acyltransferase, EC 2.3.1.51
   1-hexadecanoyl-sn-glycerol 3-phosphate + Palmitoyl-CoA (n-C16:0CoA) => CoA + 1,2-dihexadecanoyl-sn-glycerol 3-phosphate  (cytosol)
   Genes: BB94_RS06790

52. CDP-diacylglycerol synthetase (n-C16:0), EC 2.7.7.41
   CTP + H+ + 1,2-dihexadecanoyl-sn-glycerol 3-phosphate => CDP-1,2-dihexadecanoylglycerol + Diphosphate  (cytosol)
   Genes: BB94_RS21975 or BB94_RS14970

53. CDP-Diacylglycerol pyrophostatase (n-C16:0), EC 3.6.1.26
   CDP-1,2-dihexadecanoylglycerol + H2O => CMP + 2 H+ + 1,2-dihexadecanoyl-sn-glycerol 3-phosphate  (cytosol)
   Genes: BB94_RS02200

54. Phosphatidylglycerol synthase (n-C16:0), EC 2.7.8.5
   CDP-1,2-dihexadecanoylglycerol + Glycerol 3-phosphate => CMP + H+ + Phosphatidylglycerophosphate (dihexadecanoyl, n-C16:0)  (cytosol)
   Genes: BB94_RS12515 or BB94_RS14975

55. phosphatidylglycerol phosphate phosphatase (n-C16:0), EC 3.1.3.27
   H2O + Phosphatidylglycerophosphate (dihexadecanoyl, n-C16:0) => Phosphatidylglycerol (dihexadecanoyl, n-C16:0) + phosphate  (cytosol)
   Genes: BB94_RS20670 or BB94_RS15535

56. Phosphatidylserine syntase (n-C16:0), EC 2.7.8.8
   CDP-1,2-dihexadecanoylglycerol + L-serine => CMP + H+ + phosphatidylserine (dihexadecanoyl, n-C16:0)  (cytosol)
   Genes: BB94_RS08815

57. Phosphatidylserine decarboxylase (n-C16:0), EC 4.1.1.65
   H+ + phosphatidylserine (dihexadecanoyl, n-C16:0) => CO2 + phosphatidylethanolamine (dihexadecanoyl, n-C16:0)  (cytosol)
   Genes: BB94_RS00950

58. 1-hexadecanoyl-sn-glycerol 3-phosphate O-acyltransferase (n-C16:0), EC 2.3.1.51
   1-hexadecanoyl-sn-glycerol 3-phosphate + Palmitoyl-ACP (n-C16:0ACP) => acyl carrier protein + 1,2-dihexadecanoyl-sn-glycerol 3-phosphate  (cytosol)
   Genes: BB94_RS06790

59. Lysophospholipase L1 (2-acylglycerophosphotidate, n-C16:0), EC 3.1.1.5
   1-hexadecanoyl-sn-glycerol 3-phosphate + H2O => Glycerol 3-phosphate + H+ + Hexadecanoate (n-C16:0)  (cytosol)
   Genes: BB94_RS02660

60. glycerol-3-phosphate acyltransferase (C16:1), EC 2.3.1.15
   Glycerol 3-phosphate + cis-hexadec-9-enoyl-[acyl-carrier protein] (n-C16:1) => 1-hexadec-9-enoyl-sn-glycerol 3-phosphate + acyl carrier protein  (cytosol)
   Genes: BB94_RS01560 or (BB94_RS16650 and BB94_RS06595)

61. 1-hexadec-7-enoyl-sn-glycerol 3-phosphate O-acyltransferase (n-C16:1), EC 2.3.1.51
   1-hexadec-9-enoyl-sn-glycerol 3-phosphate + cis-hexadec-9-enoyl-[acyl-carrier protein] (n-C16:1) => acyl carrier protein + 1,2-dihexadec-9-enoyl-sn-glycerol 3-phosphate  (cytosol)
   Genes: BB94_RS06790

62. CDP-diacylglycerol synthetase (n-C16:1), EC 2.7.7.41
   CTP + H+ + 1,2-dihexadec-9-enoyl-sn-glycerol 3-phosphate => CDP-1,2-dihexadec-9-enoylglycerol + Diphosphate  (cytosol)
   Genes: BB94_RS21975 or BB94_RS14970

63. CDP-Diacylglycerol pyrophostatase (n-C16:1), EC 3.6.1.26
   CDP-1,2-dihexadec-9-enoylglycerol + H2O => CMP + 2 H+ + 1,2-dihexadec-9-enoyl-sn-glycerol 3-phosphate  (cytosol)
   Genes: BB94_RS02200

64. Phosphatidylglycerol synthase (n-C16:1), EC 2.7.8.5
   CDP-1,2-dihexadec-9-enoylglycerol + Glycerol 3-phosphate => CMP + H+ + Phosphatidylglycerophosphate (dihexadec-9-enoyl, n-C16:1)  (cytosol)
   Genes: BB94_RS12515 or BB94_RS14975

65. phosphatidylglycerol phosphate phosphatase (n-C16:1), EC 3.1.3.27
   H2O + Phosphatidylglycerophosphate (dihexadec-9-enoyl, n-C16:1) => Phosphatidylglycerol (dihexadec-9-enoyl, n-C16:1) + phosphate  (cytosol)
   Genes: BB94_RS20670 or BB94_RS15535

66. Phosphatidylserine syntase (n-C16:1), EC 2.7.8.8
   CDP-1,2-dihexadec-9-enoylglycerol + L-serine => CMP + H+ + phosphatidylserine (dihexadec-9-enoyl, n-C16:1)  (cytosol)
   Genes: BB94_RS08815

67. Phosphatidylserine decarboxylase (n-C16:1), EC 4.1.1.65
   H+ + phosphatidylserine (dihexadec-9-enoyl, n-C16:1) => CO2 + phosphatidylethanolamine (dihexadec-9enoyl, n-C16:1)  (cytosol)
   Genes: BB94_RS00950

68. Lysophospholipase L1 (2-acylglycerophosphotidate, n-C16:1), EC 3.1.1.5
   1-hexadec-9-enoyl-sn-glycerol 3-phosphate + H2O => Glycerol 3-phosphate + H+ + Hexadecenoate (n-C16:1)  (cytosol)
   Genes: BB94_RS02660

69. glycerol-3-phosphate acyltransferase (C18:0), EC 2.3.1.15
   Glycerol 3-phosphate + Octadecanoyl-ACP (n-C18:0ACP) => 1-octadecanoyl-sn-glycerol 3-phosphate + acyl carrier protein  (cytosol)
   Genes: BB94_RS01560 or (BB94_RS16650 and BB94_RS06595)

70. stearoyl-1-acylglycerol-3-phosphate O-acyltransferase, EC 2.3.1.51
   1-octadecanoyl-sn-glycerol 3-phosphate + Stearoyl-CoA (n-C18:0CoA) => CoA + 1,2-dioctadecanoyl-sn-glycerol 3-phosphate  (cytosol)
   Genes: BB94_RS06790

71. CDP-diacylglycerol synthetase (n-C18:0), EC 2.7.7.41
   CTP + H+ + 1,2-dioctadecanoyl-sn-glycerol 3-phosphate => CDP-1,2-dioctadecanoylglycerol + Diphosphate  (cytosol)
   Genes: BB94_RS14970 or BB94_RS21975

72. CDP-Diacylglycerol pyrophostatase (n-C18:0), EC 3.6.1.26
   CDP-1,2-dioctadecanoylglycerol + H2O => CMP + 2 H+ + 1,2-dioctadecanoyl-sn-glycerol 3-phosphate  (cytosol)
   Genes: BB94_RS02200

73. Phosphatidylglycerol synthase (n-C18:0), EC 2.7.8.5
   CDP-1,2-dioctadecanoylglycerol + Glycerol 3-phosphate => CMP + H+ + Phosphatidylglycerophosphate (dioctadecanoyl, n-C18:0)  (cytosol)
   Genes: BB94_RS14975 or BB94_RS12515

74. phosphatidylglycerol phosphate phosphatase (n-C18:0), EC 3.1.3.27
   H2O + Phosphatidylglycerophosphate (dioctadecanoyl, n-C18:0) => Phosphatidylglycerol (dioctadecanoyl, n-C18:0) + phosphate  (cytosol)
   Genes: BB94_RS20670 or BB94_RS15535

75. Phosphatidylserine syntase (n-C18:0), EC 2.7.8.8
   CDP-1,2-dioctadecanoylglycerol + L-serine => CMP + H+ + phosphatidylserine (dioctadecanoyl, n-C18:0)  (cytosol)
   Genes: BB94_RS08815

76. Phosphatidylserine decarboxylase (n-C18:0), EC 4.1.1.65
   H+ + phosphatidylserine (dioctadecanoyl, n-C18:0) => CO2 + phosphatidylethanolamine (dioctadecanoyl, n-C18:0)  (cytosol)
   Genes: BB94_RS00950

77. 1-octadecanoyl-sn-glycerol 3-phosphate O-acyltransferase (n-C18:0), EC 2.3.1.51
   1-octadecanoyl-sn-glycerol 3-phosphate + Octadecanoyl-ACP (n-C18:0ACP) => acyl carrier protein + 1,2-dioctadecanoyl-sn-glycerol 3-phosphate  (cytosol)
   Genes: BB94_RS06790

78. Lysophospholipase L1 (2-acylglycerophosphotidate, n-C18:0), EC 3.1.1.5
   1-octadecanoyl-sn-glycerol 3-phosphate + H2O => Glycerol 3-phosphate + H+ + octadecanoate (n-C18:0)  (cytosol)
   Genes: BB94_RS02660

79. glycerol-3-phosphate acyltransferase (C18:1), EC 2.3.1.15
   Glycerol 3-phosphate + cis-octadec-11-enoyl-[acyl-carrier protein] (n-C18:1) => 1-octadec-11-enoyl-sn-glycerol 3-phosphate + acyl carrier protein  (cytosol)
   Genes: BB94_RS01560 or (BB94_RS06595 and BB94_RS16650)

80. 1-octadec-7-enoyl-sn-glycerol 3-phosphate O-acyltransferase (n-C18:1), EC 2.3.1.51
   1-octadec-11-enoyl-sn-glycerol 3-phosphate + cis-octadec-11-enoyl-[acyl-carrier protein] (n-C18:1) => acyl carrier protein + 1,2-dioctadec-11-enoyl-sn-glycerol 3-phosphate  (cytosol)
   Genes: BB94_RS06790

81. CDP-diacylglycerol synthetase (n-C18:1), EC 2.7.7.41
   CTP + H+ + 1,2-dioctadec-11-enoyl-sn-glycerol 3-phosphate => CDP-1,2-dioctadec-11-enoylglycerol + Diphosphate  (cytosol)
   Genes: BB94_RS21975 or BB94_RS14970

82. CDP-Diacylglycerol pyrophostatase (n-C18:1), EC 3.6.1.26
   CDP-1,2-dioctadec-11-enoylglycerol + H2O => CMP + 2 H+ + 1,2-dioctadec-11-enoyl-sn-glycerol 3-phosphate  (cytosol)
   Genes: BB94_RS02200

83. Phosphatidylglycerol synthase (n-C18:1), EC 2.7.8.5
   CDP-1,2-dioctadec-11-enoylglycerol + Glycerol 3-phosphate => CMP + H+ + Phosphatidylglycerophosphate (dioctadec-11-enoyl, n-C18:1)  (cytosol)
   Genes: BB94_RS12515 or BB94_RS14975

84. phosphatidylglycerol phosphate phosphatase (n-C18:1), EC 3.1.3.27
   H2O + Phosphatidylglycerophosphate (dioctadec-11-enoyl, n-C18:1) => Phosphatidylglycerol (dioctadec-11-enoyl, n-C18:1) + phosphate  (cytosol)
   Genes: BB94_RS20670 or BB94_RS15535

85. Phosphatidylserine syntase (n-C18:1), EC 2.7.8.8
   CDP-1,2-dioctadec-11-enoylglycerol + L-serine => CMP + H+ + phosphatidylserine (dioctadec-11-enoyl, n-C18:1)  (cytosol)
   Genes: BB94_RS08815

86. Phosphatidylserine decarboxylase (n-C18:1), EC 4.1.1.65
   H+ + phosphatidylserine (dioctadec-11-enoyl, n-C18:1) => CO2 + phosphatidylethanolamine (dioctadec-11-enoyl, n-C18:1)  (cytosol)
   Genes: BB94_RS00950

87. Lysophospholipase L1 (2-acylglycerophosphotidate, n-C18:1), EC 3.1.1.5
   1-octadec-11-enoyl-sn-glycerol 3-phosphate + H2O => Glycerol 3-phosphate + H+ + octadecenoate (n-C18:1)  (cytosol)
   Genes: BB94_RS02660

88. anteisopentadecanoyl-glycerol-3-phosphate O-acyltransferase, EC 2.3.1.15
   fa4coa,Anteiso-C15:0 CoA Anteisopentadecanoyl-CoA + Glycerol 3-phosphate + H+ => 1-anteisopentadecanoyl-sn-glycerol 3-phosphate (12-methyl-tetradecanoyl, anteiso-C15) + CoA  (cytosol)
   Genes: BB94_RS01560 or (BB94_RS16650 and BB94_RS06595)

89. anteisopentadecanoyl-1-acylglycerol-3-phosphate O-acyltransferase, EC 2.3.1.51
   1-anteisopentadecanoyl-sn-glycerol 3-phosphate (12-methyl-tetradecanoyl, anteiso-C15) + fa4coa,Anteiso-C15:0 CoA Anteisopentadecanoyl-CoA => CoA + H+ + 1,2-dianteisopentadecanoyl-sn-glycerol 3-phosphate (12-methyl-tetradecanoyl, anteiso-C15)  (cytosol)
   Genes: BB94_RS06790

90. anteisopentadecanoyl-phosphatidate cytidylyltransferase, EC 2.7.7.41
   CTP + H+ + 1,2-dianteisopentadecanoyl-sn-glycerol 3-phosphate (12-methyl-tetradecanoyl, anteiso-C15) => CDP-1,2-dianteisopentadecanoylglycerol (12-methyl-tetradecanoyl, anteiso-C15) + Diphosphate  (cytosol)
   Genes: BB94_RS14970 or BB94_RS21975

91. anteisopentadecanoyl-CDPdiacylglycerolsn-glycerol-3-phosphate 3-phosphatidyltransferase, EC 2.7.8.5
   CDP-1,2-dianteisopentadecanoylglycerol (12-methyl-tetradecanoyl, anteiso-C15) + Glycerol 3-phosphate => CMP + H+ + Phosphatidylglycerophosphate (12-methyl-tetradecanoyl, anteiso-C15)  (cytosol)
   Genes: BB94_RS12515 or BB94_RS14975

92. anteisopentadecanoyl-Phosphatidylglycerophosphate phosphohydrolase, EC 3.1.3.27
   H2O + Phosphatidylglycerophosphate (12-methyl-tetradecanoyl, anteiso-C15) => Phosphatidylglycerol (12-methyl-tetradecanoyl, anteiso-C15) + phosphate  (cytosol)
   Genes: BB94_RS20670 or BB94_RS15535

93. anteisopentadecanoyl-CDPdiacylglycerol-serine O-phosphatidyltransferase, EC 2.7.8.8
   CDP-1,2-dianteisopentadecanoylglycerol (12-methyl-tetradecanoyl, anteiso-C15) + L-serine => CMP + H+ + Phosphatidylserine (12-methyl-tetradecanoyl, anteiso-C15)  (cytosol)
   Genes: BB94_RS08815

94. anteisopentadecanoyl-phosphatidylserine decarboxylase, EC 4.1.1.65
   H+ + Phosphatidylserine (12-methyl-tetradecanoyl, anteiso-C15) => CO2 + Phosphatidylethanolamine (12-methyl-tetradecanoyl, anteiso-C15)  (cytosol)
   Genes: BB94_RS00950

95. anteisoheptadecanoyl-glycerol-3-phosphate O-acyltransferase, EC 2.3.1.15
   fa12coa,Anteiso-C17:0 CoA Anteisoheptadecanoyl-CoA + Glycerol 3-phosphate => 1-anteisoheptadecanoyl-sn-glycerol 3-phosphate (14-methyl-hexadecanoyl, anteiso-C17) + CoA  (cytosol)
   Genes: BB94_RS01560 or (BB94_RS06595 and BB94_RS16650)

96. anteisoheptadecanoyl-1-acylglycerol-3-phosphate O-acyltransferase, EC 2.3.1.51
   1-anteisoheptadecanoyl-sn-glycerol 3-phosphate (14-methyl-hexadecanoyl, anteiso-C17) + fa12coa,Anteiso-C17:0 CoA Anteisoheptadecanoyl-CoA => CoA + 1,2-dianteisoheptadecanoyl-sn-glycerol 3-phosphate (14-methyl-hexadecanoyl, anteiso-C17)  (cytosol)
   Genes: BB94_RS06790

97. anteisoheptadecanoyl-phosphatidate cytidylyltransferase, EC 2.7.7.41
   CTP + H+ + 1,2-dianteisoheptadecanoyl-sn-glycerol 3-phosphate (14-methyl-hexadecanoyl, anteiso-C17) => CDP-1,2-dianteisoheptadecanoylglycerol (14-methyl-hexadecanoyl, anteiso-C17) + Diphosphate  (cytosol)
   Genes: BB94_RS14970 or BB94_RS21975

Subsystem: Glycerophospholipid metabolism